45979.5 (emmamglass/ProbioticsAndWomensHealth): Chloroalkane and chloroalkene degradation
Organism: Nocardia pseudobrasiliensis
9 reactions and 25 genes.
The model file names no subsystems; reactions are grouped by the subsystem or pathway that their identifiers have in BiGG, VMH, KEGG or MetaCyc, so a group may be only a fragment of its pathway.
Gene identifiers with a prefix, such as cac:CA_C0253, appear to be sequence matches in KEGG and can belong to other species.

1. Reduced Ferredoxin:Acetylene Oxidoreductase (Atp-Hydrolysing), EC 1.18.6.1
   Ethyne + H2O + ATP + H+ + Reducedferredoxin ⇌ Ethylene + ADP + Phosphate + Oxidizedferredoxin  (cytosol)
   Genes: cac:CA_C0253 or mbg:BN140_0328

2. cis-1,3-Dichloropropene chlorohydrolase, EC 3.8.1.5
   cis-1,3-Dichloropropene + H2O ⇌ H+ + Cl- + cis-3-Chloro-2-propene-1-ol  (cytosol)
   Genes: para:BTO02_09990 or nah:F5544_19050 or mrm:A7982_13493

3. 1,2-Dichloroethane halidohydrolase, EC 3.8.1.5
   Dutch liquid + H2O ⇌ 2-Chloroethanol + H+ + Cl-  (cytosol)
   Genes: para:BTO02_09990 or nah:F5544_19050 or mrm:A7982_13493

4. trans-1,3-Dichloropropene chlorohydrolase, EC 3.8.1.5
   trans-1,3-Dichloropropene + H2O ⇌ trans-3-Chloro-2-propene-1-ol + H+ + Cl-  (cytosol)
   Genes: para:BTO02_09990 or nah:F5544_19050 or mrm:A7982_13493

5. 2-Chloroethanol:Cytochrome C Oxidoreductase, EC 1.1.2.8
   Pyrroloquinoline-quinone + 2-Chloroethanol → 2-Chloroethanal + PQQH2  (cytosol)
   Genes: kphy:AOZ06_30965

6. Chloroacetaldehyde:NAD+ oxidoreductase, EC 1.2.1.-, 1.2.1.3
   2-Chloroethanal + H2O + NAD ⇌ Chloroacetic acid + NADH + 2 H+  (cytosol)
   Genes: nod:FOH10_29825 or cgd:CR3_4330 or ntp:CRH09_06500 or sge:DWG14_07851 or asoc:CB4_03347 or nah:F5544_44145

7. cis-3-Chloro-2-propene-1-ol:NAD+ oxidoreductase, EC 1.1.1.1
   cis-3-Chloro-2-propene-1-ol + NAD ⇌ cis-3-Chloroallyl aldehyde + NADH + H+  (cytosol)
   Genes: nno:NONO_c14340 or bts:Btus_1061 or sma:SAVERM_7169 or bts:Btus_1549 or bxe:Bxe_C1266 or ntp:CRH09_16320 or bxe:Bxe_B1066 or nfa:NFA_38820 or hya:HY04AAS1_1631 or bul:BW21_1944 or lbj:LBJ_2359 or bpe:BP0777

8. rxn06890, EC 1.2.1.3
   H2O + cis-3-Chloroallyl aldehyde → cis-3-Chloroacrylic acid + 3 H+  (cytosol)
   Genes: nod:FOH10_29825 or cgd:CR3_4330 or ntp:CRH09_06500 or sge:DWG14_07851 or asoc:CB4_03347 or nah:F5544_44145

9. ethylene oxide hydrolase, EC 3.3.2.10
   1,2-Ethanediol → Ethylene oxide + H2O  (cytosol)
   Genes: tbh:Tbon_07320

Genes: nno:NONO_c14340, bts:Btus_1061, sma:SAVERM_7169, bts:Btus_1549, bxe:Bxe_C1266, ntp:CRH09_16320, bxe:Bxe_B1066, nfa:NFA_38820, hya:HY04AAS1_1631, bul:BW21_1944, lbj:LBJ_2359, bpe:BP0777, cac:CA_C0253, mbg:BN140_0328, para:BTO02_09990, nah:F5544_19050, mrm:A7982_13493, tbh:Tbon_07320, nod:FOH10_29825, cgd:CR3_4330, ntp:CRH09_06500, sge:DWG14_07851, asoc:CB4_03347, nah:F5544_44145, kphy:AOZ06_30965